One subsystem of KBase model GCF_000165715.2, a genome-scale metabolic model of Rubinisphaera brasiliensis DSM 5305: 9 reactions and 11 genes.
The model file names no subsystems; reactions are grouped by the subsystem or pathway that their identifiers have in BiGG, VMH, KEGG or MetaCyc, so a group may be only a fragment of its pathway.

1. hydrogenase (ubiquinone-8: 2 protons), EC 1.18.99.1
   2 H+ [cytosol] + H2 [cytosol] + Ubiquinone-8 [cytosol] -> 2 H+ [extracellular space] + Ubiquinol-8 [cytosol]
   Genes: PLABR_RS07970

2. succinate dehyrdogenase
   FADH2 + Ubiquinone-8 -> FAD + H+ + Ubiquinol-8  (cytosol)
   Genes: PLABR_RS14430 and PLABR_RS14425

3. quinone reductase, EC 1.6.5.2, 1.6.5.3
   NADH + H+ + 2-Demethylmenaquinone 8 -> NAD + 2-Demethylmenaquinol 8  (cytosol)
   Genes: PLABR_RS00275 or PLABR_RS23990

4. Glucose dehydrogenase (ubiquinone-8 as acceptor)
   H2O [cytosol] + D-Glucose [cytosol] + Ubiquinone-8 [extracellular space] -> H+ [cytosol] + GLCN [cytosol] + Ubiquinol-8 [extracellular space]
   Genes: PLABR_RS22550

5. NAD(P) transhydrogenase, EC 1.6.1.1
   NADH [cytosol] + NADP [cytosol] + 2 H+ [extracellular space] <-> NAD [cytosol] + NADPH [cytosol] + 2 H+ [cytosol]
   Genes: PLABR_RS11500 and PLABR_RS13400

6. Nitrate reductase (Ubiquinol-8), EC 1.7.99.4
   2 H+ [cytosol] + Nitrate [cytosol] + Ubiquinol-8 [cytosol] -> H2O [cytosol] + 2 H+ [extracellular space] + Nitrite [cytosol] + Ubiquinone-8 [cytosol]
   Genes: PLABR_RS16355

7. Nitrate reductase (Menaquinol-8)
   2 H+ [cytosol] + Nitrate [cytosol] + Menaquinol 8 [cytosol] <-> H2O [cytosol] + 2 H+ [extracellular space] + Nitrite [cytosol] + Menaquinone 8 [cytosol]
   Genes: PLABR_RS16355

8. NADH dehydrogenase (menaquinone-8 & 0 protons), EC 1.6.5.3
   NADH + H+ + Menaquinone 8 -> NAD + Menaquinol 8  (cytosol)
   Genes: PLABR_RS00275 or PLABR_RS23990

9. cytochrome oxidase bd (menaquinol-8: 2 protons)
   0.5 O2 [cytosol] + 2 H+ [cytosol] + Menaquinol 8 [cytosol] -> H2O [cytosol] + 2 H+ [extracellular space] + Menaquinone 8 [cytosol]
   Genes: PLABR_RS07970 or PLABR_RS07965 or PLABR_RS14420

Subsystem: Oxidative Phosphorylation